SRR9206171.asm1 (Gibbons-Lab/2021_microbiome_course_data): Lysine biosynthesis
Organism: an organism or community that the file does not name
7 reactions and 6 genes.
The model file names no subsystems; reactions are grouped by the subsystem or pathway that their identifiers have in BiGG, VMH, KEGG or MetaCyc, so a group may be only a fragment of its pathway.

- 2,3-Dihydrodipicolinate + H+ + NADH -> NAD+ + 2,3,4,5-Tetrahydrodipicolinate in the cytosol. Dihydrodipicolinate reductase (NADH) reversible (EC 1.3.1.26), encoded by k141_47_177.
- Acetyl-CoA + H2O + 2,3,4,5-Tetrahydrodipicolinate <-> CoA + N-Acetyl-L-2-amino-6-oxopimelate in the cytosol. L-2,3,4,5-tetrahydrodipicolinate N2-acetyltransferase (EC 2.3.1.-, 2.3.1.89), encoded by k141_31_18 or k141_40_4.
- L-Glutamate + N-Acetyl-L-2-amino-6-oxopimelate <-> 2-Oxoglutarate + N6-Acetyl-LL-2,6-diaminoheptanedioate in the cytosol. E N-acetyl-L,L-diaminopimelate aminotransferase (EC 2.6.1.-), encoded by k141_50_83.
- Acetyl-CoA + 2-Oxoglutarate + H2O + 2 H+ <-> CoA + 2 Hydroxybutane 1 2 4 tricarboxylate C7H7O7 in the cytosol. AACT, encoded by k141_22_25.
- 2 Hydroxybutane 1 2 4 tricarboxylate C7H7O7 <-> Homoisocitrate C7H7O7 in the cytosol. HCITI, no gene assigned.
- Homoisocitrate C7H7O7 + NAD+ <-> 2 Oxoadipate + CO2 + 3 H+ + NADH in the cytosol. HICITD, encoded by k141_22_25.
- H2O + N6-Acetyl-LL-2,6-diaminoheptanedioate <-> LL-2,6-Diaminoheptanedioate + Acetate in the cytosol. N-acetyl-L,L-diaminopimelate deacetylase (EC 3.5.1.47), encoded by k141_56_194.